cmtKEGG (sysbiomics/Cordyceps_militaris-GEM): Biotin metabolism
Organism: an organism or community that the file does not name
10 reactions and 9 genes.

1. 6-Carboxyhexanoyl-CoA:L-alanine C-carboxyhexanoyltransferase (decarboxylating), EC 2.3.1.47
   L-Alanine + 6-Carboxyhexanoyl-CoA ⇌ CoA + CO2 + 8-Amino-7-oxononanoate  (system)
   Genes: CCM_08606
   Note: Included by getKEGGModelFromOrganism (without HMMs)

2. S-Adenosyl-L-methionine:8-amino-7-oxononanoate aminotransferase, EC 2.6.1.62
   S-Adenosyl-L-methionine + 8-Amino-7-oxononanoate ⇌ 7,8-Diaminononanoate + S-Adenosyl-4-methylthio-2-oxobutanoate  (system)
   Genes: CCM_08605
   Note: Included by getKEGGModelFromOrganism (without HMMs)

3. 7,8-Diaminononanoate:carbon-dioxide cyclo-ligase, EC 6.3.3.3
   ATP + CO2 + 7,8-Diaminononanoate ⇌ ADP + Orthophosphate + Dethiobiotin  (system)
   Genes: CCM_08605
   Note: Included by getKEGGModelFromOrganism (without HMMs)

4. dethiobiotin:sulfur sulfurtransferase, EC 2.8.1.6
   2 S-Adenosyl-L-methionine + 2 H+ + Dethiobiotin + 2 e- + Sulfur donor ⇌ 2 L-Methionine + Biotin + 2 5'-Deoxyadenosine  (system)
   Genes: CCM_08607
   Note: Included by getKEGGModelFromOrganism (without HMMs)

5. biotin:CoA ligase (AMP-forming);, EC 6.2.1.11, 6.3.4.9, 6.3.4.10, 6.3.4.11
   ATP + Biotin ⇌ Diphosphate + Biotinyl-5'-AMP  (system)
   Genes: CCM_05319
   Note: Included by getKEGGModelFromOrganism (without HMMs)

6. pimeloyl-[acyl-carrier protein]:L-alanine C-pimeloyltransferase (decarboxylating), EC 2.3.1.47
   L-Alanine + Pimeloyl-[acyl-carrier protein] ⇌ CO2 + Acyl-carrier protein + 8-Amino-7-oxononanoate  (system)
   Genes: CCM_08606
   Note: Included by getKEGGModelFromOrganism (without HMMs)

7. malonyl-[acyl-carrier protein]-methyl-ester:malonyl-[acyl-carrier protein] C-acyltransferase, EC 2.3.1.41, 2.3.1.179
   Malonyl-[acyl-carrier protein] + Malonyl-[acp] methyl ester ⇌ CO2 + Acyl-carrier protein + 3-Ketoglutaryl-[acp] methyl ester  (system)
   Genes: CCM_01811
   Note: Included by getKEGGModelFromOrganism (without HMMs)

8. glutaryl-[acp]-methyl-ester:malonyl-[acyl-carrier protein] C-acyltransferase (decarboxylating), EC 2.3.1.41, 2.3.1.179
   Malonyl-[acyl-carrier protein] + Glutaryl-[acp] methyl ester ⇌ CO2 + Acyl-carrier protein + 3-Ketopimeloyl-[acp] methyl ester  (system)
   Genes: CCM_01811
   Note: Included by getKEGGModelFromOrganism (without HMMs)

9. 3-hydroxypimeloyl-[acp]-methyl-ester:NADP+ oxidoreductase, EC 1.1.1.100
   NADPH + H+ + 3-Ketopimeloyl-[acp] methyl ester ⇌ NADP+ + 3-Hydroxypimeloyl-[acp] methyl ester  (system)
   Genes: CCM_00703 or CCM_01693 or CCM_03662 or CCM_03982
   Note: Included by getKEGGModelFromOrganism (without HMMs)

10. 3-hydroxyglutaryl-[acp]-methyl-ester:NADP+ oxidoreductase, EC 1.1.1.100
   NADPH + H+ + 3-Ketoglutaryl-[acp] methyl ester ⇌ NADP+ + 3-Hydroxyglutaryl-[acp] methyl ester  (system)
   Genes: CCM_00703 or CCM_01693 or CCM_03662 or CCM_03982
   Note: Included by getKEGGModelFromOrganism (without HMMs)

Genes: CCM_05319, CCM_08607, CCM_08605, CCM_08606, CCM_01811, CCM_00703, CCM_01693, CCM_03662, CCM_03982